One subsystem of AGORA2 Bacillus cereus G9842, a genome-scale metabolic model of Bacillus cereus G9842, version 2.01: 219 reactions and 130 genes.

1. Demand for ATP, Cytosolic
   ATP + H2O → ADP + H+ + phosphate  (cytosol)

2. DNA replication
   → DNA replication  (cytosol)
   Genes: 6666666.58845.peg.6 and 6666666.58845.peg.5 and 6666666.58845.peg.4332 and (6666666.58845.peg.4604 or 6666666.58845.peg.5772) and 6666666.58845.peg.5860 and (6666666.58845.peg.5694 or 6666666.58845.peg.4364) and (6666666.58845.peg.4631 or 6666666.58845.peg.3841 or 6666666.58845.peg.5602 or 6666666.58845.peg.3572) and 6666666.58845.peg.3871 and (6666666.58845.peg.5495 or 6666666.58845.peg.2039) and 6666666.58845.peg.4088 and (6666666.58845.peg.5742 or 6666666.58845.peg.28) and 6666666.58845.peg.4089 and 6666666.58845.peg.3560 and 6666666.58845.peg.3856 and 6666666.58845.peg.1 and (6666666.58845.peg.19 or 6666666.58845.peg.5667) and 6666666.58845.peg.280 and (6666666.58845.peg.2573 or 6666666.58845.peg.2575 or 6666666.58845.peg.5833 or 6666666.58845.peg.2) and 6666666.58845.peg.3891 and (6666666.58845.peg.1412 or 6666666.58845.peg.5725 or 6666666.58845.peg.3693 or 6666666.58845.peg.2201) and 6666666.58845.peg.281 and 6666666.58845.peg.3559

3. Protein biosynthesis
   → Protein biosynthesis  (cytosol)
   Genes: 6666666.58845.peg.74 and 6666666.58845.peg.123 and 6666666.58845.peg.124 and 6666666.58845.peg.119 and 6666666.58845.peg.109 and 6666666.58845.peg.5494 and 6666666.58845.peg.87 and 6666666.58845.peg.121 and 6666666.58845.peg.111 and 6666666.58845.peg.110 and 6666666.58845.peg.5338 and 6666666.58845.peg.4586 and (6666666.58845.peg.2210 or 6666666.58845.peg.4602) and (6666666.58845.peg.1086 or 6666666.58845.peg.3297) and 6666666.58845.peg.4587 and 6666666.58845.peg.4486 and 6666666.58845.peg.103 and 6666666.58845.peg.115 and 6666666.58845.peg.4768 and 6666666.58845.peg.3850 and 6666666.58845.peg.4350 and 6666666.58845.peg.133 and 6666666.58845.peg.4588 and 6666666.58845.peg.295 and (6666666.58845.peg.5096 or 6666666.58845.peg.4688) and 6666666.58845.peg.60 and 6666666.58845.peg.126 and 6666666.58845.peg.3889 and (6666666.58845.peg.4444 or 6666666.58845.peg.2055) and 6666666.58845.peg.140 and 6666666.58845.peg.112 and 6666666.58845.peg.5510 and 6666666.58845.peg.141 and 6666666.58845.peg.96 and 6666666.58845.peg.3881 and 6666666.58845.peg.4600 and 6666666.58845.peg.4599 and 6666666.58845.peg.3947 and 6666666.58845.peg.13 and 6666666.58845.peg.132 and 6666666.58845.peg.108 and (6666666.58845.peg.381 or 6666666.58845.peg.3842) and 6666666.58845.peg.5496 and 6666666.58845.peg.116 and 6666666.58845.peg.117 and (6666666.58845.peg.2052 or 6666666.58845.peg.3919) and 6666666.58845.peg.102 and 6666666.58845.peg.35 and 6666666.58845.peg.113 and 6666666.58845.peg.118 and 6666666.58845.peg.122 and 6666666.58845.peg.296 and 6666666.58845.peg.125 and 6666666.58845.peg.4445 and 6666666.58845.peg.4430 and 6666666.58845.peg.85 and 6666666.58845.peg.4499 and 6666666.58845.peg.294 and 6666666.58845.peg.95 and 6666666.58845.peg.120 and 6666666.58845.peg.3831 and 6666666.58845.peg.107 and 6666666.58845.peg.114 and 6666666.58845.peg.4363 and 6666666.58845.peg.4683 and 6666666.58845.peg.5491 and 6666666.58845.peg.97 and (6666666.58845.peg.2046 or 6666666.58845.peg.5371) and 6666666.58845.peg.106 and 6666666.58845.peg.3863 and 6666666.58845.peg.131 and 6666666.58845.peg.4383 and 6666666.58845.peg.3867 and 6666666.58845.peg.135 and 6666666.58845.peg.4484

4. RNA transcription
   → RNA transcription  (cytosol)
   Genes: 6666666.58845.peg.1438 and (6666666.58845.peg.4331 or 6666666.58845.peg.5686) and 6666666.58845.peg.5509 and 6666666.58845.peg.5487 and 6666666.58845.peg.134 and 6666666.58845.peg.3864 and 6666666.58845.peg.5488 and 6666666.58845.peg.100 and 6666666.58845.peg.3872 and 6666666.58845.peg.99 and 6666666.58845.peg.3839

Boundary reactions, cytosol, leaves the system: 2-(Hydroxymethyl)phenol; 4-Hydroxy-benzyl alcohol; 5-deoxyribose; 5-Methylthio-D-ribose; S-Adenosyl-4-methylthio-2-oxobutanoate; glycolaldehyde; Hydroquinone; Sodium; Biotin; cardiolipin (tetratetradecanoyl, n-C14:0); cardiolipin (tetrahexadecanoyl, n-C16:0); cardiolipin (tetraoctadecanoyl, n-C18:0); cardiolipin (12-methyl-tetradecanoyl, anteiso-C15); cardiolipin (14-methyl-hexadecanoyl, anteiso-C17); cardiolipin (12-methyl-tridecanoyl, iso-C14); cardiolipin (13-methyl-tetradecanoyl, iso-C15); cardiolipin (14-methyl-pentadecanoyl, iso-C16); cardiolipin (15-methyl-hexadecanoyl, iso-C17); 5-Deoxyadenosine; teichuronic acid (GlcA + GalNac, 45 repeating unit); [ThiS protein].

Boundary reactions, cytosol, both ways: 4,5-dihydroxy-2,3-pentanedione; Produced biomass; Peptidoglycan polymer (n-1 subunits); Reduced glutathione; Sulfur; Thiocarboxy-[ThiS protein].

Boundary reactions, extracellular space, both ways: 2-Hydroxyphenylacetate; 2-Oxobutanoate; 4-Aminobutanoate; 5-Aminosalicylic Acid (Mesalamine); 5-Fluorouracil; 5-Methylthioadenosine; 7-Aminoclonazepam; L-cysteate(1-); L-kynurenine; Tyr-194 of apo-glycogenin protein (primer for glycogen synthesis); Acetate; N-Acetyl-5-Aminosalicylic Acid; Acetoacetate; Acetaldehyde; N-acetyl-D-glucosamine; N-Acetylisoniazid; (R)-Acetoin; Adenine; Adenosine; Adenosylcobalamin; D-alanine; L-alanine; L-alanyl-L-aspartate; L-alanyl-L-glutamine; L-alanyl-L-glutamate; L-alanylglycine; L-alanyl-L-histidine; L-alanyl-L-leucine; L-alanyl-L-threonine; 7-Amino Nitrozepam; Arbutin; L-arginine; Arsenobetaine; L-asparagine; arsenite; arsenate; L-aspartate; (R)-3-hydroxybutyrate; R R 2 3 Butanediol; Biotin; Butyrate; butanesulfonate; benzoate; Benzamide; calcium(2+); Cadmium; cellobiose; L-cysteinylglycine; Chloramphenicol; Choline; Citrate; Chloride; Carbon dioxide; Co2+; crotonobetaine; Cu2+; L-cysteine; Cytidine; Clonazepam; 2-deoxyadenosine; Deoxycytidine; Dextrin; Gemcitabine; 2,2-Difluorodeoxyuridine; Deoxyguanosine; Deoxyinosine; 2-deoxy-D-ribose; Deoxyuridine; ethanesulfonate; Ethanol; 5-Fluorocytosine; Fe2+; Fe3+; Folate; Formate; D-Fructose; galactitol; D-Glucosamine; gamma-butyrobetaine; D-glucose; L-glutamine; L-glutamate; Glycine; Glycyl-L-asparagine; Glycyl-L-aspartate; glycine betaine; Glycerol; Glycerol 3-phosphate; Gly-Cys; Glycyl-L-glutamine; Glycyl-L-glutamate; glycogen, structure 2 (glycogenin-1,6-{7[1,4-Glc], 4[1,4-Glc]}); glycogen, structure 4 (glycogenin-1,6-{2[1,4-Glc], [1,4-Glc]}); glycogen, structure 5 (glycogenin-2[1,4-Glc]); Glycylleucine; Glycyl-L-methionine; Glycylphenylalanine; Glycylproline; Glycyl-L-tyrosine; proton; Water; Hydrogen sulfide; hexanesulfonate; Hg2+; L-histidine; Hypoxanthine; L-isoleucine; Inosine; Isethionic acid; Isoniazid; potassium; Kestose (2 fru, 1 glc inulin-type fructo-oligosaccharide); Kestopentaose (4 fru, 1 glc inulin-type fructo-oligosaccharide); Kestotetraose (3 fru, 1 glc inulin-type fructo-oligosaccharide); D-lactate; L-lactate; L-leucine; L-lysine; L-malate; Maltose; Maltohexaose; maltotriose; D-Mannose; methanol; D-Methionine; L-methionine; L-methionyl-L-alanine; L-Methionine Sulfoxide; magnesium; Mn2+; D-Mannitol; Molybdate; 3-(n-Morpholino)Propanesulfonic Acid; Menaquinone 7; Menaquinone 8; methanesulfonate; Sodium; Nicotinate; Nicotinamide; Nitrosochloramphenicol; Ammonium; NMN; Nitrite; Nitrate; Nitrazepam, Benzalin, Neozepam; O2; Ornithine; Orotate; oxalate(2-); Lead.

Boundary reactions, extracellular space, both ways: L-phenylalanine; hydrogenphosphate; Pimelate; (R)-Pantothenate; Propionate; Diphosphate; L-proline; Putrescine; Pyruvate; Ubiquinone-8; R406; R788 (Fostamatinib); D-ribose; Riboflavin; Salicin; D-glucitol; D-serine; L-serine; sulfate; Spermidine; starch, structure 1 (1,6-{7[1,4-Glc], 4[1,4-Glc]}); starch, structure 2 (1,6-{2[1,4-Glc], [1,4-Glc]}); Succinate; Sucrose; sulfoacetate; Taurine; Thiamin; L-threonine; Thymidine; Trehalose; L-tryptophan; L-tyrosine; uracil; Urea; Uridine; L-valine; Xanthine; Zinc.

Subsystem: Exchange/demand reaction